One subsystem of KBase model GCF_000091545.1, a genome-scale metabolic model of Thermus thermophilus HB8: 4 reactions and 9 genes.
The model file names no subsystems; reactions are grouped by the subsystem or pathway that their identifiers have in BiGG, VMH, KEGG or MetaCyc, so a group may be only a fragment of its pathway.

reaction | equation | compartment | EC | gene rule | PMID
(S)-3-Hydroxybutanoyl-CoA:NAD+ oxidoreductase | NAD + (S)-3-Hydroxybutyryl-CoA <=> NADH + H+ + Acetoacetyl-CoA | cytosol | 1.1.1.211, 1.1.1.35 | TTH_RS04590 | -
Acetyl-CoA:acetyl-CoA C-acetyltransferase | 2 Acetyl-CoA <=> CoA + Acetoacetyl-CoA | cytosol | 2.3.1.9 | (TTH_RS02915 and TTH_RS04595 and TTH_RS03590 and TTH_RS05015) or (TTH_RS02915 and TTH_RS04595 and TTH_RS03590 and TTH_RS05015) | -
(S)-3-Hydroxybutanoyl-CoA hydro-lyase | (S)-3-Hydroxybutyryl-CoA <=> H2O + Crotonyl-CoA | cytosol | 4.2.1.-, 4.2.1.17, 4.2.1.55 | TTH_RS01135 and TTH_RS02870 and TTH_RS07260 and TTH_RS01530 | -
Fatty acid oxidation (double bond on odd num. carbon), peroxisomal | 8 NADH + 9 Acetyl-CoA + 7 H2O2 + 9 H+ => 8 H2O + 8 NAD + 7 O2 + 8 CoA + Octadecenoyl-CoA | cytosol | - | - | -

Subsystem: Fatty Acid Degradation